AGORA2 Yersinia pseudotuberculosis PB1: Geraniol degradation
Organism: Yersinia pseudotuberculosis PB1
4 reactions and 9 genes.

1. geranyl-diphosphate diphosphate-lyase [(3R)-linalool-forming]
   Geranyl diphosphate + H2O <-> (3R)-Linalool + Diphosphate  (cytosol)
   Genes: EL213_RS12685 or BZ16_RS04955

2. geranial:NAD+ oxidoreductase
   H2O + NAD+ + trans-Citral <-> Geranic acid + 2 H+ + NADH  (cytosol)
   Genes: BZ16_RS17045 or asd or EL213_RS06985

3. 3-hydroxy-5-methylhex-4-enoyl-CoA:NAD+ oxidoreductase
   3-Hydroxy-5-methylhex-4-enoyl-CoA + NAD+ <-> 5-Methyl-3-oxo-4-hexenoyl-CoA + H+ + NADH  (cytosol)
   Genes: BZ16_RS10700 or BZ16_RS19545

4. 3-hydroxy-3-(4-methylpent-3-en-1-yl)glutaryl-CoA acetate-lyase
   3-Hydroxy-3-(4-methylpent-3-en-1-yl)glutaryl-CoA <-> 7-Methyl-3-oxo-6-octenoyl-CoA + Acetate  (cytosol)
   Genes: EL213_RS06295 or BZ16_RS11275